AGORA 1.03 Proteus penneri ATCC 35198: ROS detoxification
Organism: Proteus penneri ATCC 35198
3 reactions and 5 genes.

- 2 H+ + 2 superoxide → Hydrogen peroxide + O2 in the cytosol. Superoxide Dismutase (EC 1.15.1.1), encoded by g.1703.peg.859 or g.1703.peg.3772 or g.1703.peg.3465.
- Hydrogen peroxide + Reduced thioredoxin → 2 H2O + Oxidized thioredoxin in the cytosol. hydrogen peroxide reductase (thioredoxin) (EC 1.11.1.15, 1.11.1.16), encoded by g.1703.peg.2092.
- 2 Hydrogen peroxide → 2 H2O + O2 in the cytosol. Hydrogen-Peroxide:Hydrogen-Peroxide Oxidoreductase Ec:1.11.1.6, encoded by g.1703.peg.2712 or g.1703.peg.2712.